Acetobacter_nitrogenifigens_DSM_23921_SEED_model (sandialabs/RetSynth): genome-scale metabolic model of Acetobacter nitrogenifigens DSM 23921 = NBRC 105050
File Acetobacter_nitrogenifigens_DSM_23921.xml in the GitHub repository sandialabs/RetSynth.

The model has 1252 reactions, 1264 metabolites and 852 genes. Metabolites by compartment: cytosol_0 1046, extracellular_0 218.
The model file names no subsystems; reactions are grouped by the subsystem or pathway that their identifiers have in BiGG, VMH, KEGG or MetaCyc, so a group may be only a fragment of its pathway.

Subsystems (reactions, genes):
- Reactions with no subsystem: 364, 263
- Transport: 126, 117
- Exchange and demand reactions: 109, 0
- Purine metabolism: 55, 51
- Porphyrin and chlorophyll metabolism: 45, 32
- Pyrimidine metabolism: 39, 34
- Fatty acid biosynthesis: 32, 23
- Arginine and proline metabolism: 25, 24
- Cysteine and methionine metabolism: 24, 23
- Glycine, serine and threonine metabolism: 21, 28
- Lipopolysaccharide biosynthesis: 18, 12
- Phenylalanine, tyrosine and tryptophan biosynthesis: 18, 17
- Glycolysis / Gluconeogenesis: 18, 35
- Fatty acid elongation: 18, 4
- Histidine metabolism: 15, 24
- Pentose phosphate pathway: 13, 16
- Alanine, aspartate and glutamate metabolism: 12, 27
- Terpenoid backbone biosynthesis: 12, 6
- Folate biosynthesis: 12, 8
- Citrate cycle (TCA cycle): 11, 10
- Nicotinate and nicotinamide metabolism: 11, 13
- Pantothenate and CoA biosynthesis: 11, 8
- Amino sugar and nucleotide sugar metabolism: 10, 9
- Valine, leucine and isoleucine biosynthesis: 10, 9
- Ubiquinone and other terpenoid-quinone biosynthesis: 10, 8
- Pyruvate metabolism: 10, 12
- Pentose and glucuronate interconversions: 9, 9
- Riboflavin metabolism: 9, 5
- Lysine biosynthesis: 9, 8
- Valine, leucine and isoleucine degradation: 9, 7
- Vitamin B6 metabolism: 9, 6
- Glyoxylate and dicarboxylate metabolism: 8, 13
- Tyrosine metabolism: 8, 7
- Thiamine metabolism: 7, 7
- Propanoate metabolism: 7, 6
- Streptomycin biosynthesis: 6, 8
- Glycerophospholipid metabolism: 6, 5
- Peptidoglycan biosynthesis: 6, 4
- Glutathione metabolism: 6, 14
- Lysine degradation: 5, 5
- One carbon pool by folate: 5, 3
- Glycerolipid metabolism: 4, 17
- Starch and sucrose metabolism: 4, 3
- Fructose and mannose metabolism: 4, 5
- Phenylalanine metabolism: 4, 4
- Nitrogen metabolism: 4, 3
- Carotenoid biosynthesis: 3, 2
- D-Glutamine and D-glutamate metabolism: 3, 3
- beta-Alanine metabolism: 3, 3
- D-Alanine metabolism: 3, 3
- Fatty Acid Degradation: 3, 4
- Carbon fixation in photosynthetic organisms: 3, 4
- Sulfur metabolism: 3, 4
- Biotin metabolism: 3, 5
- Methane metabolism: 2, 2
- superpathway of chorismate metabolism: 2, 1
- Inositol phosphate metabolism: 2, 3
- Tryptophan metabolism: 2, 6
- long-chain fatty acid activation: 2, 4
- Benzoate degradation: 2, 2
- aerobic respiration I (cytochrome c): 2, 6
- glycerol-3-phosphate to cytochrome bo oxidase electron transfer: 2, 1
- Galactose metabolism: 2, 2
- Lipid A-core biosynthesis (E. coli K-12): 2, 2
- Taurine and hypotaurine metabolism: 1, 1
- poly(ribitol phosphate) wall teichoic acid biosynthesis I (B. subtilis): 1, 1
- pentose phosphate pathway (oxidative branch) I: 1, 2
- superoxide radicals degradation: 1, 1
- trehalose biosynthesis I: 1, 1
- TCA cycle VII (acetate-producers): 1, 1
- Aminobenzoate degradation: 1, 1
- Butanoate metabolism: 1, 4
- glycerol degradation I: 1, 1
- Biosynthesis of siderophore group nonribosomal peptides: 1, 2
- superpathway of (Kdo)2-lipid A biosynthesis: 1, 1
- pyruvate fermentation to hexanol (engineered): 1, 1
- superpathway of phospholipid biosynthesis I (bacteria): 1, 2
- ATP biosynthesis: 1, 8
- superpathway of methylglyoxal degradation: 1, 1
- Butirosin and neomycin biosynthesis: 1, 1
- Synthesis and degradation of ketone bodies: 1, 1
- Cyanoamino acid metabolism: 1, 4
- L-lysine biosynthesis I: 1, 1
- superpathway of histidine, purine, and pyrimidine biosynthesis: 1, 1
- L-idonate degradation: 1, 1
- enterobacterial common antigen biosynthesis: 1, 1
- Carbon fixation pathways in prokaryotes: 1, 5
- (aminomethyl)phosphonate degradation: 1, 1
- acetoin degradation: 1, 3
- Styrene degradation: 1, 1
- aminopropanol phosphate biosynthesis II: 1, 0
- Tropane, piperidine and pyridine alkaloid biosynthesis: 1, 0
- L-leucine degradation I: 1, 0
- L-isoleucine degradation I: 1, 0

Biomass reaction GramNegativeBiomass auto biomass: 0.010648 Dianteisoheptadecanoylphosphatidylglycerol + 0.00309647 FAD + 0.00309647 2-Demethylmenaquinone 8 + 0.241799 L-Isoleucine + 0.50987 Glycine + 0.010648 Diisoheptadecanoylphosphatidylethanolamine + 0.00309647 NADP + 0.427934 L-Alanine + Protein biosynthesis + 0.0761465 L-Cysteine + 0.010648 Diisoheptadecanoylphosphatidylglycerol + 0.00309647 Zn2+ + 0.0250106 core oligosaccharide lipid A + 35.5403 H2O + 0.127801 L-Methionine + 0.154519 L-Phenylalanine + 0.0193683 dGTP + 0.0250106 Peptidoglycan polymer (n subunits) + 0.120677 L-Tyrosine + 0.00309647 CoA + 0.010648 Dianteisoheptadecanoylphosphatidylethanolamine + 0.00309647 Siroheme + 0.135407 GTP + 0.00309647 Cl- + 0.00309647 5-Methyltetrahydrofolate + 0.184355 L-Proline + 0.0908319 UTP + 0.00309647 Tetrahydrofolate + 0.00309647 Cu2+ + 0.352233 L-Valine + 0.010648 Stearoylcardiolipin (B. subtilis) + 0.00309647 10-Formyltetrahydrofolate + 0.375389 L-Leucine + 0.00309647 Spermidine + 0.00309647 Mn2+ + 0.00309647 Mg + 0.200831 L-Aspartate + 0.211073 L-Threonine + 0.285438 L-Lysine + 0.00309647 Putrescine + 0.00309647 Sulfate + 0.010648 Phosphatidylglycerol dioctadecanoyl + 0.010648 Isoheptadecanoylcardiolipin (B. subtilis) + 0.0792636 L-Histidine + 0.0472019 L-Tryptophan + RNA transcription + 0.00309647 TPP + 0.200831 L-Asparagine + 0.0250106 Bactoprenyl diphosphate + 0.179456 L-Serine + 0.219088 L-Glutamine + DNA replication + 0.00309647 Riboflavin + 0.00309647 Ca2+ + 0.0193683 dCTP + 0.00309647 Fe2+ + 0.010648 Anteisoheptadecanoylcardiolipin (B. subtilis) + 0.00309647 GSH + 0.00309647 Pyridoxal phosphate + 0.00309647 NAD + 0.00309647 Calomide + 0.00309647 Menaquinone 8 + 0.0126696 TTP + 0.00309647 Co2+ + 0.00309647 K+ + 0.0126696 dATP + 0.00309647 Ubiquinone-8 + 40.1102 ATP + 0.00309647 fe3 + 0.00309647 ACP + 0.00309647 S-Adenosyl-L-methionine + 0.0841036 CTP + 0.010648 phosphatidylethanolamine dioctadecanoyl + 0.246697 L-Arginine + 0.00309647 Heme + 0.219088 L-Glutamate => 40 ADP + 0.0250106 Peptidoglycan polymer (n-1 subunits) + 0.00309647 Dimethylbenzimidazole + 40 H+ + 0.00309647 Cobinamide + 0.00309647 apo-ACP + Biomass + 0.484594 PPi + 39.9969 Phosphate